Metabolic pathways - Thermothielavioides terrestris (part 1 of 9)
KEGG pathway ttt01100
Organism: Thermothielavioides terrestris (Eukaryotes > Fungi > Ascomycetes > Sordariomycetes)
The steps and any description are KEGG's general ones. This genome's genes are matched to them by orthology.
Class: Pathway map

Fatty acid biosynthesis, elongation (module M00083, complete in this genome)
1. Acetyl-[acyl-carrier protein] + Malonyl-[acyl-carrier protein] <=> Acetoacetyl-[acp]. Acetyl-[acyl-carrier protein] + Malonyl-[acyl-carrier protein] <=> Acetoacetyl-[acp] + CO2 + Acyl-carrier protein (R04355, EC 2.3.1.179, 2.3.1.86). Catalysed by fatty acid synthase subunit alpha, fungi type: THITE_2122453; 3-oxoacyl-[acyl-carrier-protein] synthase II: THITE_13940, THITE_2119781.
2. Acetoacetyl-[acp] <=> (3R)-3-Hydroxybutanoyl-[acyl-carrier protein]. (3R)-3-Hydroxybutanoyl-[acyl-carrier protein] + NADP+ <=> Acetoacetyl-[acp] + NADPH + H+ (R04533, EC 1.1.1.100, 2.3.1.86). Catalysed by 3-oxoacyl-[acyl-carrier protein] reductase: THITE_2024785, THITE_2082061, THITE_2130018; fatty acid synthase subunit alpha, fungi type: THITE_2122453.
3. (3R)-3-Hydroxybutanoyl-[acyl-carrier protein] <=> But-2-enoyl-[acyl-carrier protein]. (3R)-3-Hydroxybutanoyl-[acyl-carrier protein] <=> But-2-enoyl-[acyl-carrier protein] + H2O (R04428, EC 2.3.1.86). Catalysed by fatty acid synthase subunit beta, fungi type: THITE_2122457.
4. But-2-enoyl-[acyl-carrier protein] <=> Butyryl-[acp]. Butyryl-[acp] + NADP+ <=> But-2-enoyl-[acyl-carrier protein] + NADPH + H+ (R04430, EC 2.3.1.86, 1.3.1.-). Catalysed by fatty acid synthase subunit beta, fungi type: THITE_2122457; mitochondrial enoyl-[acyl-carrier protein] reductase / trans-2-enoyl-CoA reductase: THITE_2111907.
5. Butyryl-[acp] + Malonyl-[acyl-carrier protein] <=> 3-Oxohexanoyl-[acp]. Butyryl-[acp] + Malonyl-[acyl-carrier protein] <=> 3-Oxohexanoyl-[acp] + CO2 + Acyl-carrier protein (R04952, EC 2.3.1.179, 2.3.1.86). Catalysed by fatty acid synthase subunit alpha, fungi type: THITE_2122453; 3-oxoacyl-[acyl-carrier-protein] synthase II: THITE_13940, THITE_2119781.
6. 3-Oxohexanoyl-[acp] <=> (3R)-3-Hydroxyhexanoyl-[acyl-carrier protein]. (3R)-3-Hydroxyhexanoyl-[acyl-carrier protein] + NADP+ <=> 3-Oxohexanoyl-[acp] + NADPH + H+ (R04953, EC 1.1.1.100, 2.3.1.86). Catalysed by 3-oxoacyl-[acyl-carrier protein] reductase: THITE_2024785, THITE_2082061, THITE_2130018; fatty acid synthase subunit alpha, fungi type: THITE_2122453.
7. (3R)-3-Hydroxyhexanoyl-[acyl-carrier protein] <=> trans-Hex-2-enoyl-[acp]. (3R)-3-Hydroxyhexanoyl-[acyl-carrier protein] <=> trans-Hex-2-enoyl-[acp] + H2O (R04954, EC 2.3.1.86). Catalysed by fatty acid synthase subunit beta, fungi type: THITE_2122457.
8. trans-Hex-2-enoyl-[acp] <=> Hexanoyl-[acp]. Hexanoyl-[acp] + NADP+ <=> trans-Hex-2-enoyl-[acp] + NADPH + H+ (R04956, EC 2.3.1.86, 1.3.1.-). Catalysed by fatty acid synthase subunit beta, fungi type: THITE_2122457; mitochondrial enoyl-[acyl-carrier protein] reductase / trans-2-enoyl-CoA reductase: THITE_2111907.
9. Hexanoyl-[acp] + Malonyl-[acyl-carrier protein] <=> 3-Oxooctanoyl-[acp]. Hexanoyl-[acp] + Malonyl-[acyl-carrier protein] <=> 3-Oxooctanoyl-[acp] + CO2 + Acyl-carrier protein (R04957, EC 2.3.1.179, 2.3.1.86). Catalysed by fatty acid synthase subunit alpha, fungi type: THITE_2122453; 3-oxoacyl-[acyl-carrier-protein] synthase II: THITE_13940, THITE_2119781.
10. 3-Oxooctanoyl-[acp] <=> (3R)-3-Hydroxyoctanoyl-[acyl-carrier protein]. (3R)-3-Hydroxyoctanoyl-[acyl-carrier protein] + NADP+ <=> 3-Oxooctanoyl-[acp] + NADPH + H+ (R04536, EC 1.1.1.100, 2.3.1.86). Catalysed by 3-oxoacyl-[acyl-carrier protein] reductase: THITE_2024785, THITE_2082061, THITE_2130018; fatty acid synthase subunit alpha, fungi type: THITE_2122453.
11. (3R)-3-Hydroxyoctanoyl-[acyl-carrier protein] <=> trans-Oct-2-enoyl-[acp]. (3R)-3-Hydroxyoctanoyl-[acyl-carrier protein] <=> trans-Oct-2-enoyl-[acp] + H2O (R04537, EC 2.3.1.86). Catalysed by fatty acid synthase subunit beta, fungi type: THITE_2122457.
12. trans-Oct-2-enoyl-[acp] <=> Octanoyl-[acp]. Octanoyl-[acp] + NADP+ <=> trans-Oct-2-enoyl-[acp] + NADPH + H+ (R04959, EC 2.3.1.86, 1.3.1.-). Catalysed by fatty acid synthase subunit beta, fungi type: THITE_2122457; mitochondrial enoyl-[acyl-carrier protein] reductase / trans-2-enoyl-CoA reductase: THITE_2111907.
13. Octanoyl-[acp] + Malonyl-[acyl-carrier protein] <=> 3-Oxodecanoyl-[acp]. Octanoyl-[acp] + Malonyl-[acyl-carrier protein] <=> 3-Oxodecanoyl-[acp] + CO2 + Acyl-carrier protein (R04960, EC 2.3.1.179, 2.3.1.86). Catalysed by fatty acid synthase subunit alpha, fungi type: THITE_2122453; 3-oxoacyl-[acyl-carrier-protein] synthase II: THITE_13940, THITE_2119781.
14. 3-Oxodecanoyl-[acp] <=> (3R)-3-Hydroxydecanoyl-[acyl-carrier protein]. (3R)-3-Hydroxydecanoyl-[acyl-carrier protein] + NADP+ <=> 3-Oxodecanoyl-[acp] + NADPH (R04534, EC 1.1.1.100, 2.3.1.86). Catalysed by 3-oxoacyl-[acyl-carrier protein] reductase: THITE_2024785, THITE_2082061, THITE_2130018; fatty acid synthase subunit alpha, fungi type: THITE_2122453.
15. (3R)-3-Hydroxydecanoyl-[acyl-carrier protein] <=> trans-Dec-2-enoyl-[acp]. (3R)-3-Hydroxydecanoyl-[acyl-carrier protein] <=> trans-Dec-2-enoyl-[acp] + H2O (R04535, EC 2.3.1.86). Catalysed by fatty acid synthase subunit beta, fungi type: THITE_2122457.
16. trans-Dec-2-enoyl-[acp] <=> Decanoyl-[acp]. Decanoyl-[acp] + NADP+ <=> trans-Dec-2-enoyl-[acp] + NADPH + H+ (R04962, EC 2.3.1.86, 1.3.1.-). Catalysed by fatty acid synthase subunit beta, fungi type: THITE_2122457; mitochondrial enoyl-[acyl-carrier protein] reductase / trans-2-enoyl-CoA reductase: THITE_2111907.
17. Decanoyl-[acp] + Malonyl-[acyl-carrier protein] <=> 3-Oxododecanoyl-[acp]. Decanoyl-[acp] + Malonyl-[acyl-carrier protein] <=> 3-Oxododecanoyl-[acp] + CO2 + Acyl-carrier protein (R04963, EC 2.3.1.179, 2.3.1.86). Catalysed by fatty acid synthase subunit alpha, fungi type: THITE_2122453; 3-oxoacyl-[acyl-carrier-protein] synthase II: THITE_13940, THITE_2119781.
18. 3-Oxododecanoyl-[acp] <=> (3R)-3-Hydroxydodecanoyl-[acyl-carrier protein]. (3R)-3-Hydroxydodecanoyl-[acyl-carrier protein] + NADP+ <=> 3-Oxododecanoyl-[acp] + NADPH + H+ (R04964, EC 1.1.1.100, 2.3.1.86). Catalysed by 3-oxoacyl-[acyl-carrier protein] reductase: THITE_2024785, THITE_2082061, THITE_2130018; fatty acid synthase subunit alpha, fungi type: THITE_2122453.
19. (3R)-3-Hydroxydodecanoyl-[acyl-carrier protein] <=> trans-Dodec-2-enoyl-[acp]. (3R)-3-Hydroxydodecanoyl-[acyl-carrier protein] <=> trans-Dodec-2-enoyl-[acp] + H2O (R04965, EC 2.3.1.86). Catalysed by fatty acid synthase subunit beta, fungi type: THITE_2122457.
20. trans-Dodec-2-enoyl-[acp] <=> Dodecanoyl-[acyl-carrier protein]. Dodecanoyl-[acyl-carrier protein] + NADP+ <=> trans-Dodec-2-enoyl-[acp] + NADPH + H+ (R04725, EC 2.3.1.86, 1.3.1.-). Catalysed by fatty acid synthase subunit beta, fungi type: THITE_2122457; mitochondrial enoyl-[acyl-carrier protein] reductase / trans-2-enoyl-CoA reductase: THITE_2111907.
21. Dodecanoyl-[acyl-carrier protein] + Malonyl-[acyl-carrier protein] <=> 3-Oxotetradecanoyl-[acp]. Dodecanoyl-[acyl-carrier protein] + Malonyl-[acyl-carrier protein] <=> 3-Oxotetradecanoyl-[acp] + CO2 + Acyl-carrier protein (R04726, EC 2.3.1.179, 2.3.1.86). Catalysed by fatty acid synthase subunit alpha, fungi type: THITE_2122453; 3-oxoacyl-[acyl-carrier-protein] synthase II: THITE_13940, THITE_2119781.
22. 3-Oxotetradecanoyl-[acp] <=> (3R)-3-Hydroxytetradecanoyl-[acyl-carrier protein]. (3R)-3-Hydroxytetradecanoyl-[acyl-carrier protein] + NADP+ <=> 3-Oxotetradecanoyl-[acp] + NADPH + H+ (R04566, EC 1.1.1.100, 2.3.1.86). Catalysed by 3-oxoacyl-[acyl-carrier protein] reductase: THITE_2024785, THITE_2082061, THITE_2130018; fatty acid synthase subunit alpha, fungi type: THITE_2122453.
23. (3R)-3-Hydroxytetradecanoyl-[acyl-carrier protein] <=> trans-Tetradec-2-enoyl-[acp]. (3R)-3-Hydroxytetradecanoyl-[acyl-carrier protein] <=> trans-Tetradec-2-enoyl-[acp] + H2O (R04568, EC 2.3.1.86). Catalysed by fatty acid synthase subunit beta, fungi type: THITE_2122457.
24. trans-Tetradec-2-enoyl-[acp] <=> Tetradecanoyl-[acp]. Tetradecanoyl-[acp] + NADP+ <=> trans-Tetradec-2-enoyl-[acp] + NADPH + H+ (R04967, EC 2.3.1.86, 1.3.1.-). Catalysed by fatty acid synthase subunit beta, fungi type: THITE_2122457; mitochondrial enoyl-[acyl-carrier protein] reductase / trans-2-enoyl-CoA reductase: THITE_2111907.
25. Tetradecanoyl-[acp] + Malonyl-[acyl-carrier protein] <=> 3-Oxohexadecanoyl-[acp]. Tetradecanoyl-[acp] + Malonyl-[acyl-carrier protein] <=> 3-Oxohexadecanoyl-[acp] + CO2 + Acyl-carrier protein (R04968, EC 2.3.1.179, 2.3.1.86). Catalysed by fatty acid synthase subunit alpha, fungi type: THITE_2122453; 3-oxoacyl-[acyl-carrier-protein] synthase II: THITE_13940, THITE_2119781.
26. 3-Oxohexadecanoyl-[acp] <=> (3R)-3-Hydroxypalmitoyl-[acyl-carrier protein]. (3R)-3-Hydroxypalmitoyl-[acyl-carrier protein] + NADP+ <=> 3-Oxohexadecanoyl-[acp] + NADPH + H+ (R04543, EC 1.1.1.100, 2.3.1.86). Catalysed by 3-oxoacyl-[acyl-carrier protein] reductase: THITE_2024785, THITE_2082061, THITE_2130018; fatty acid synthase subunit alpha, fungi type: THITE_2122453.
27. (3R)-3-Hydroxypalmitoyl-[acyl-carrier protein] <=> trans-Hexadec-2-enoyl-[acp]. (3R)-3-Hydroxypalmitoyl-[acyl-carrier protein] <=> trans-Hexadec-2-enoyl-[acp] + H2O (R04544, EC 2.3.1.86). Catalysed by fatty acid synthase subunit beta, fungi type: THITE_2122457.
28. trans-Hexadec-2-enoyl-[acp] <=> Hexadecanoyl-[acp]. Hexadecanoyl-[acp] + NADP+ <=> trans-Hexadec-2-enoyl-[acp] + NADPH + H+ (R04970, EC 2.3.1.86, 1.3.1.-). Catalysed by fatty acid synthase subunit beta, fungi type: THITE_2122457; mitochondrial enoyl-[acyl-carrier protein] reductase / trans-2-enoyl-CoA reductase: THITE_2111907.

Ergocalciferol biosynthesis, FPP => ergosterol/ergocalciferol (module M00102, complete in this genome)
1. trans,trans-Farnesyl diphosphate <=> Presqualene diphosphate. 2 trans,trans-Farnesyl diphosphate <=> Diphosphate + Presqualene diphosphate (R00702, EC 2.5.1.21). Catalysed by farnesyl-diphosphate farnesyltransferase: THITE_76823.
2. Presqualene diphosphate <=> Squalene. Presqualene diphosphate + NADPH + H+ <=> Diphosphate + Squalene + NADP+ (R02872, EC 2.5.1.21). Catalysed by farnesyl-diphosphate farnesyltransferase: THITE_76823.
3. Squalene <=> (S)-2,3-Epoxysqualene. Squalene + Oxygen + [Reduced NADPH---hemoprotein reductase] <=> (S)-2,3-Epoxysqualene + [Oxidized NADPH---hemoprotein reductase] + H2O (R02874, EC 1.14.14.17). Catalysed by squalene monooxygenase: THITE_165536, THITE_2115532.
4. (S)-2,3-Epoxysqualene <=> Lanosterol (R03199, EC 5.4.99.7). Catalysed by lanosterol synthase: THITE_129749.
5. Lanosterol <=> 4,4-Dimethyl-5alpha-cholesta-8,14,24-trien-3beta-ol. Lanosterol + 3 [Reduced NADPH---hemoprotein reductase] + 3 Oxygen <=> 4,4-Dimethyl-5alpha-cholesta-8,14,24-trien-3beta-ol + Formate + 3 [Oxidized NADPH---hemoprotein reductase] + 4 H2O (R05640, EC 1.14.14.154). Catalysed by sterol 14alpha-demethylase: THITE_135170.
6. 4,4-Dimethyl-5alpha-cholesta-8,14,24-trien-3beta-ol <=> 14-Demethyllanosterol. 14-Demethyllanosterol + NADP+ <=> 4,4-Dimethyl-5alpha-cholesta-8,14,24-trien-3beta-ol + NADPH + H+ (R05639, EC 1.3.1.70). Catalysed by Delta14-sterol reductase: THITE_155704.
7. 14-Demethyllanosterol <=> 4alpha-Methylzymosterol-4-carboxylate. 14-Demethyllanosterol + 6 Ferrocytochrome b5 + 3 Oxygen + 6 H+ <=> 4alpha-Methylzymosterol-4-carboxylate + 6 Ferricytochrome b5 + 4 H2O (R07509, EC 1.14.18.9). Catalysed by methylsterol monooxygenase: THITE_125790.
8. 4alpha-Methylzymosterol-4-carboxylate <=> 3-Keto-4-methylzymosterol. 4alpha-Methylzymosterol-4-carboxylate + NADP+ <=> 3-Keto-4-methylzymosterol + NADPH + H+ + CO2 (R07494, EC 1.1.1.170). Catalysed by sterol-4alpha-carboxylate 3-dehydrogenase (decarboxylating): THITE_129164.
9. 3-Keto-4-methylzymosterol <=> 4alpha-Methylzymosterol. 3-Keto-4-methylzymosterol + NADPH + H+ <=> 4alpha-Methylzymosterol + NADP+ (R07495, EC 1.1.1.270). Catalysed by 3-keto steroid reductase: THITE_164350.
10. 4alpha-Methylzymosterol <=> 4alpha-Carboxy-5alpha-cholesta-8,24-dien-3beta-ol. 4alpha-Methylzymosterol + 6 Ferrocytochrome b5 + 3 Oxygen + 6 H+ <=> 4alpha-Carboxy-5alpha-cholesta-8,24-dien-3beta-ol + 6 Ferricytochrome b5 + 4 H2O (R12403, EC 1.14.18.9). Catalysed by methylsterol monooxygenase: THITE_125790.
11. 4alpha-Carboxy-5alpha-cholesta-8,24-dien-3beta-ol <=> Zymosterone. 4alpha-Carboxy-5alpha-cholesta-8,24-dien-3beta-ol + NADP+ <=> Zymosterone + NADPH + H+ + CO2 (R12404, EC 1.1.1.170). Catalysed by sterol-4alpha-carboxylate 3-dehydrogenase (decarboxylating): THITE_129164.
12. Zymosterone <=> Zymosterol. Zymosterone + NADPH + H+ <=> Zymosterol + NADP+ (R12405, EC 1.1.1.270). Catalysed by 3-keto steroid reductase: THITE_164350.
13. Zymosterol <=> Fecosterol. S-Adenosyl-L-methionine + Zymosterol <=> S-Adenosyl-L-homocysteine + Fecosterol (R04427, EC 2.1.1.41). Catalysed by sterol 24-C-methyltransferase: THITE_68084.
14. Fecosterol <=> Episterol (R07497). Catalysed by C-8 sterol isomerase: THITE_70538.
15. Episterol <=> 5-Dehydroepisterol. Episterol + 2 Ferrocytochrome b5 + Oxygen + 2 H+ <=> 5-Dehydroepisterol + 2 Ferricytochrome b5 + 2 H2O (R07491, EC 1.14.19.20). Catalysed by Delta7-sterol 5-desaturase: THITE_64954.
16. 5-Dehydroepisterol <=> Ergosta-5,7,22,24(28)-tetraen-3beta-ol. 5-Dehydroepisterol + NADPH + H+ + Oxygen <=> Ergosta-5,7,22,24(28)-tetraen-3beta-ol + NADP+ + 2 H2O (R07506, EC 1.14.19.41). Catalysed by sterol 22-desaturase: THITE_128412.
17. Ergosta-5,7,22,24(28)-tetraen-3beta-ol <=> Ergosterol. Ergosterol + NADP+ <=> Ergosta-5,7,22,24(28)-tetraen-3beta-ol + NADPH + H+ (R05641, EC 1.3.1.71). Catalysed by Delta24(24(1))-sterol reductase: THITE_112329.
18. Ergosterol <=> Vitamin D2. Ergosterol + hn <=> Vitamin D2 (R03677). Non-enzymatic.

Citrate cycle (TCA cycle, Krebs cycle) (module M00009, complete in this genome)
1. Acetyl-CoA + Oxaloacetate <=> Citrate. Citrate + CoA <=> Acetyl-CoA + H2O + Oxaloacetate (R00351, EC 2.3.3.1, 2.3.3.5). Catalysed by citrate synthase: THITE_2111261, THITE_2124456.
2. Citrate <=> Isocitrate. Citrate <=> cis-Aconitate + H2O (R01325, EC 4.2.1.3). Catalysed by aconitate hydratase: THITE_2155001. Then: Isocitrate <=> cis-Aconitate + H2O (R01900, EC 4.2.1.3). Catalysed by aconitate hydratase: THITE_2155001. Alternatively: Citrate <=> Isocitrate (R01324, EC 4.2.1.3). Catalysed by aconitate hydratase: THITE_2155001.
3. Isocitrate <=> 2-Oxoglutarate. Isocitrate + NADP+ <=> Oxalosuccinate + NADPH + H+ (R01899, EC 1.1.1.42). Catalysed by isocitrate dehydrogenase: THITE_2110732. Then: Oxalosuccinate <=> 2-Oxoglutarate + CO2 (R00268, EC 1.1.1.42). Catalysed by isocitrate dehydrogenase: THITE_2110732. Alternatively: Isocitrate + NADP+ <=> 2-Oxoglutarate + CO2 + NADPH + H+ (R00267, EC 1.1.1.42). Catalysed by isocitrate dehydrogenase: THITE_2110732. Alternatively: Isocitrate + NAD+ <=> 2-Oxoglutarate + CO2 + NADH + H+ (R00709, EC 1.1.1.41). Catalysed by isocitrate dehydrogenase (NAD+): THITE_163734, THITE_2115201.
4. 2-Oxoglutarate + Enzyme N6-(lipoyl)lysine => [Dihydrolipoyllysine-residue succinyltransferase] S-succinyldihydrolipoyllysine. 2-Oxoglutarate + Thiamin diphosphate <=> 3-Carboxy-1-hydroxypropyl-ThPP + CO2 (R00621, EC 1.2.4.2). Catalysed by 2-oxoglutarate dehydrogenase E1 component: THITE_2124124. Then: 3-Carboxy-1-hydroxypropyl-ThPP + Enzyme N6-(lipoyl)lysine <=> [Dihydrolipoyllysine-residue succinyltransferase] S-succinyldihydrolipoyllysine + Thiamin diphosphate (R03316, EC 1.2.4.2). Catalysed by 2-oxoglutarate dehydrogenase E1 component: THITE_2124124. Alternatively: 2-Oxoglutarate + Enzyme N6-(lipoyl)lysine <=> [Dihydrolipoyllysine-residue succinyltransferase] S-succinyldihydrolipoyllysine + CO2 (R01700, EC 1.2.4.2). Catalysed by 2-oxoglutarate dehydrogenase E1 component: THITE_2124124.
5. [Dihydrolipoyllysine-residue succinyltransferase] S-succinyldihydrolipoyllysine => Succinyl-CoA + Enzyme N6-(dihydrolipoyl)lysine. Succinyl-CoA + Enzyme N6-(dihydrolipoyl)lysine <=> CoA + [Dihydrolipoyllysine-residue succinyltransferase] S-succinyldihydrolipoyllysine (R02570, EC 2.3.1.61). Catalysed by 2-oxoglutarate dehydrogenase E2 component (dihydrolipoamide succinyltransferase): THITE_128217.
6. Enzyme N6-(dihydrolipoyl)lysine <=> Enzyme N6-(lipoyl)lysine. Enzyme N6-(dihydrolipoyl)lysine + NAD+ <=> Enzyme N6-(lipoyl)lysine + NADH + H+ (R07618, EC 1.8.1.4). Catalysed by dihydrolipoyl dehydrogenase: THITE_2116698.
7. Succinyl-CoA <=> Succinate. GTP + Succinate + CoA <=> GDP + Orthophosphate + Succinyl-CoA (R00432, EC 6.2.1.4). Catalysed by succinyl-CoA synthetase alpha subunit: THITE_2108018; succinyl-CoA synthetase beta subunit: THITE_2123869. Alternatively: ITP + Succinate + CoA <=> IDP + Orthophosphate + Succinyl-CoA (R00727, EC 6.2.1.4). Catalysed by succinyl-CoA synthetase alpha subunit: THITE_2108018; succinyl-CoA synthetase beta subunit: THITE_2123869.
8. Succinate <=> Fumarate. Quinone + Succinate <=> Hydroquinone + Fumarate (R02164, EC 1.3.5.1). Catalysed by succinate dehydrogenase (ubiquinone) flavoprotein subunit: THITE_61645; succinate dehydrogenase (ubiquinone) iron-sulfur subunit: THITE_2122016; succinate dehydrogenase (ubiquinone) cytochrome b560 subunit: THITE_2169343; succinate dehydrogenase (ubiquinone) membrane anchor subunit: THITE_2121235.
9. Fumarate <=> (S)-Malate. (S)-Malate <=> Fumarate + H2O (R01082, EC 4.2.1.2). Catalysed by fumarate hydratase, class II: THITE_2111697.
10. (S)-Malate <=> Oxaloacetate. (S)-Malate + NAD+ <=> Oxaloacetate + NADH + H+ (R00342, EC 1.1.1.37). Catalysed by malate dehydrogenase: THITE_2120059, THITE_66001.

Pentose phosphate pathway (Pentose phosphate cycle) (module M00004, complete in this genome)
1. beta-D-Glucose 6-phosphate <=> D-Glucono-1,5-lactone 6-phosphate. beta-D-Glucose 6-phosphate + NADP+ <=> D-Glucono-1,5-lactone 6-phosphate + NADPH + H+ (R02736, EC 1.1.1.363, 1.1.1.49). Catalysed by glucose-6-phosphate 1-dehydrogenase: THITE_2121584. Alternatively: beta-D-Glucose 6-phosphate + NAD+ <=> D-Glucono-1,5-lactone 6-phosphate + NADH + H+ (R10907, EC 1.1.1.363). Catalysed by glucose-6-phosphate 1-dehydrogenase: THITE_2121584.
2. D-Glucono-1,5-lactone 6-phosphate <=> 6-Phospho-D-gluconate. D-Glucono-1,5-lactone 6-phosphate + H2O <=> 6-Phospho-D-gluconate (R02035, EC 3.1.1.31). Catalysed by 6-phosphogluconolactonase: THITE_2119707.
3. 6-Phospho-D-gluconate <=> D-Ribulose 5-phosphate. 6-Phospho-D-gluconate + NADP+ <=> D-Ribulose 5-phosphate + CO2 + NADPH + H+ (R01528, EC 1.1.1.44). Catalysed by 6-phosphogluconate dehydrogenase: THITE_2113507, THITE_2146721. Alternatively: 6-Phospho-D-gluconate + NAD+ <=> D-Ribulose 5-phosphate + CO2 + NADH + H+ (R10221, EC 1.1.1.343). Catalysed by 6-phosphogluconate dehydrogenase: THITE_2113507, THITE_2146721.
4. D-Ribulose 5-phosphate <=> D-Xylulose 5-phosphate (R01529, EC 5.1.3.1). Catalysed by ribulose-phosphate 3-epimerase: THITE_2086916.
5. From the product of step 3: D-Ribulose 5-phosphate <=> D-Ribose 5-phosphate. D-Ribose 5-phosphate <=> D-Ribulose 5-phosphate (R01056, EC 5.3.1.6). Catalysed by ribose 5-phosphate isomerase A: THITE_2116134; ribose 5-phosphate isomerase B: THITE_2049345, THITE_2084675.
6. D-Ribose 5-phosphate + D-Xylulose 5-phosphate <=> Sedoheptulose 7-phosphate + D-Glyceraldehyde 3-phosphate. Sedoheptulose 7-phosphate + D-Glyceraldehyde 3-phosphate <=> D-Ribose 5-phosphate + D-Xylulose 5-phosphate (R01641, EC 2.2.1.1). Catalysed by transketolase: THITE_2106781.
7. Sedoheptulose 7-phosphate + D-Glyceraldehyde 3-phosphate <=> D-Erythrose 4-phosphate + D-Fructose 6-phosphate (R08575, EC 2.2.1.2). Catalysed by transaldolase: THITE_2111952.
8. D-Erythrose 4-phosphate + D-Xylulose 5-phosphate <=> D-Fructose 6-phosphate + D-Glyceraldehyde 3-phosphate. D-Fructose 6-phosphate + D-Glyceraldehyde 3-phosphate <=> D-Erythrose 4-phosphate + D-Xylulose 5-phosphate (R01067, EC 2.2.1.1). Catalysed by transketolase: THITE_2106781.
9. D-Fructose 6-phosphate <=> alpha-D-Glucose 6-phosphate. alpha-D-Glucose 6-phosphate <=> D-Fructose 6-phosphate (R13199, EC 5.3.1.9). Catalysed by glucose-6-phosphate isomerase: THITE_2114782.
10. alpha-D-Glucose 6-phosphate <=> beta-D-Glucose 6-phosphate (R02739, EC 5.1.3.15, 5.3.1.9). Catalysed by glucose-6-phosphate 1-epimerase: THITE_127436; glucose-6-phosphate isomerase: THITE_2114782.

Valine/isoleucine biosynthesis, pyruvate => valine / 2-oxobutanoate => isoleucine (module M00019, complete in this genome)
1. Pyruvate <=> (S)-2-Acetolactate. (S)-2-Acetolactate + CO2 <=> 2 Pyruvate (R00226, EC 2.2.1.6). Catalysed by acetolactate synthase I/II/III large subunit: THITE_2116061; acetolactate synthase I/III small subunit: THITE_2171659.
2. (S)-2-Acetolactate <=> 3-Hydroxy-3-methyl-2-oxobutanoic acid (R05071, EC 1.1.1.86). Catalysed by ketol-acid reductoisomerase: THITE_2169158.
3. 3-Hydroxy-3-methyl-2-oxobutanoic acid => (R)-2,3-Dihydroxy-3-methylbutanoate. (R)-2,3-Dihydroxy-3-methylbutanoate + NADP+ <=> 3-Hydroxy-3-methyl-2-oxobutanoic acid + NADPH + H+ (R04440, EC 1.1.1.86). Catalysed by ketol-acid reductoisomerase: THITE_2169158.
Alternative to steps 2-3: (S)-2-Acetolactate => (R)-2,3-Dihydroxy-3-methylbutanoate. (R)-2,3-Dihydroxy-3-methylbutanoate + NADP+ <=> (S)-2-Acetolactate + NADPH + H+ (R04439, EC 1.1.1.86). Catalysed by ketol-acid reductoisomerase: THITE_2169158.
4. (R)-2,3-Dihydroxy-3-methylbutanoate <=> 3-Methyl-2-oxobutanoic acid. (R)-2,3-Dihydroxy-3-methylbutanoate <=> 3-Methyl-2-oxobutanoic acid + H2O (R04441, EC 4.2.1.9). Catalysed by dihydroxy-acid dehydratase: THITE_122312, THITE_2108104.
5. 3-Methyl-2-oxobutanoic acid <=> L-Valine. L-Valine + 2-Oxoglutarate <=> 3-Methyl-2-oxobutanoic acid + L-Glutamate (R01214, EC 2.6.1.42). Catalysed by branched-chain amino acid aminotransferase: THITE_162912, THITE_2110191, THITE_2122287.
6. New starting compound: 2-Oxobutanoate <=> (S)-2-Aceto-2-hydroxybutanoate. Pyruvate + 2-Oxobutanoate <=> (S)-2-Aceto-2-hydroxybutanoate + CO2 (R08648, EC 2.2.1.6). Catalysed by acetolactate synthase I/II/III large subunit: THITE_2116061; acetolactate synthase I/III small subunit: THITE_2171659.
7. (S)-2-Aceto-2-hydroxybutanoate <=> (R)-3-Hydroxy-3-methyl-2-oxopentanoate (R05069, EC 1.1.1.86). Catalysed by ketol-acid reductoisomerase: THITE_2169158.
8. (R)-3-Hydroxy-3-methyl-2-oxopentanoate => (R)-2,3-Dihydroxy-3-methylpentanoate. (R)-2,3-Dihydroxy-3-methylpentanoate + NADP+ <=> (R)-3-Hydroxy-3-methyl-2-oxopentanoate + NADPH + H+ (R05068, EC 1.1.1.86). Catalysed by ketol-acid reductoisomerase: THITE_2169158.
9. (R)-2,3-Dihydroxy-3-methylpentanoate <=> (S)-3-Methyl-2-oxopentanoic acid. (R)-2,3-Dihydroxy-3-methylpentanoate <=> (S)-3-Methyl-2-oxopentanoic acid + H2O (R05070, EC 4.2.1.9). Catalysed by dihydroxy-acid dehydratase: THITE_122312, THITE_2108104.
10. (S)-3-Methyl-2-oxopentanoic acid <=> L-Isoleucine. L-Isoleucine + 2-Oxoglutarate <=> (S)-3-Methyl-2-oxopentanoic acid + L-Glutamate (R02199, EC 2.6.1.42). Catalysed by branched-chain amino acid aminotransferase: THITE_162912, THITE_2110191, THITE_2122287.

Histidine biosynthesis, PRPP => histidine (module M00026, complete in this genome)
1. 5-Phospho-alpha-D-ribose 1-diphosphate <=> 1-(5-Phospho-D-ribosyl)-ATP. 1-(5-Phospho-D-ribosyl)-ATP + Diphosphate <=> ATP + 5-Phospho-alpha-D-ribose 1-diphosphate (R01071, EC 2.4.2.17). Catalysed by ATP phosphoribosyltransferase: THITE_2113355.
2. 1-(5-Phospho-D-ribosyl)-ATP <=> Phosphoribosyl-AMP. 1-(5-Phospho-D-ribosyl)-ATP + H2O <=> Phosphoribosyl-AMP + Diphosphate (R04035, EC 3.6.1.31). Catalysed by phosphoribosyl-ATP pyrophosphohydrolase / phosphoribosyl-AMP cyclohydrolase / histidinol dehydrogenase: THITE_2113599.
3. Phosphoribosyl-AMP <=> 5-(5-Phospho-D-ribosylaminoformimino)-1-(5-phosphoribosyl)-imidazole-4-carboxamide. Phosphoribosyl-AMP + H2O <=> 5-(5-Phospho-D-ribosylaminoformimino)-1-(5-phosphoribosyl)-imidazole-4-carboxamide (R04037, EC 3.5.4.19). Catalysed by phosphoribosyl-ATP pyrophosphohydrolase / phosphoribosyl-AMP cyclohydrolase / histidinol dehydrogenase: THITE_2113599.
4. 5-(5-Phospho-D-ribosylaminoformimino)-1-(5-phosphoribosyl)-imidazole-4-carboxamide <=> N-(5'-Phospho-D-1'-ribulosylformimino)-5-amino-1-(5''-phospho-D-ribosyl)-4-imidazolecarboxamide (R04640, EC 5.3.1.16). Catalysed by phosphoribosylformimino-5-aminoimidazole carboxamide ribotide isomerase: THITE_2119446.
5. N-(5'-Phospho-D-1'-ribulosylformimino)-5-amino-1-(5''-phospho-D-ribosyl)-4-imidazolecarboxamide <=> D-erythro-1-(Imidazol-4-yl)glycerol 3-phosphate. N-(5'-Phospho-D-1'-ribulosylformimino)-5-amino-1-(5''-phospho-D-ribosyl)-4-imidazolecarboxamide + L-Glutamine <=> D-erythro-1-(Imidazol-4-yl)glycerol 3-phosphate + 1-(5'-Phosphoribosyl)-5-amino-4-imidazolecarboxamide + L-Glutamate (R04558, EC 4.3.2.10). Catalysed by imidazole glycerol-phosphate synthase: THITE_2109223.
6. D-erythro-1-(Imidazol-4-yl)glycerol 3-phosphate <=> 3-(Imidazol-4-yl)-2-oxopropyl phosphate. D-erythro-1-(Imidazol-4-yl)glycerol 3-phosphate <=> 3-(Imidazol-4-yl)-2-oxopropyl phosphate + H2O (R03457, EC 4.2.1.19). Catalysed by imidazoleglycerol-phosphate dehydratase: THITE_2106862.
7. 3-(Imidazol-4-yl)-2-oxopropyl phosphate <=> L-Histidinol phosphate. L-Histidinol phosphate + 2-Oxoglutarate <=> 3-(Imidazol-4-yl)-2-oxopropyl phosphate + L-Glutamate (R03243, EC 2.6.1.9). Catalysed by histidinol-phosphate aminotransferase: THITE_2122549.
8. L-Histidinol phosphate <=> L-Histidinol. L-Histidinol phosphate + H2O <=> L-Histidinol + Orthophosphate (R03013, EC 3.1.3.15). Catalysed by histidinol-phosphatase (PHP family): THITE_2122512.
9. L-Histidinol <=> L-Histidinal. L-Histidinol + NAD+ <=> L-Histidinal + NADH + H+ (R03012, EC 1.1.1.23). Catalysed by phosphoribosyl-ATP pyrophosphohydrolase / phosphoribosyl-AMP cyclohydrolase / histidinol dehydrogenase: THITE_2113599.
10. L-Histidinal <=> L-Histidine. L-Histidinal + H2O + NAD+ <=> L-Histidine + NADH + H+ (R01163, EC 1.1.1.23). Catalysed by phosphoribosyl-ATP pyrophosphohydrolase / phosphoribosyl-AMP cyclohydrolase / histidinol dehydrogenase: THITE_2113599.

Lysine biosynthesis, AAA pathway, 2-oxoglutarate => 2-aminoadipate => lysine (module M00030, complete in this genome)
1. 2-Oxoglutarate + Acetyl-CoA <=> (R)-2-Hydroxybutane-1,2,4-tricarboxylate. Acetyl-CoA + H2O + 2-Oxoglutarate <=> (R)-2-Hydroxybutane-1,2,4-tricarboxylate + CoA (R00271, EC 2.3.3.14). Catalysed by homocitrate synthase: THITE_2110530.
2. (R)-2-Hydroxybutane-1,2,4-tricarboxylate <=> (Z)-But-1-ene-1,2,4-tricarboxylate. (R)-2-Hydroxybutane-1,2,4-tricarboxylate <=> (Z)-But-1-ene-1,2,4-tricarboxylate + H2O (R03444, EC 4.2.1.-). Catalysed by homoaconitase: THITE_2108862.
3. (Z)-But-1-ene-1,2,4-tricarboxylate <=> Homoisocitrate. Homoisocitrate <=> (Z)-But-1-ene-1,2,4-tricarboxylate + H2O (R04371, EC 4.2.1.36). Catalysed by homoaconitate hydratase: THITE_2124288.
4. Homoisocitrate <=> 2-Oxoadipate. Homoisocitrate + NAD+ <=> 2-Oxoadipate + CO2 + NADH + H+ (R01934, EC 1.1.1.87). Catalysed by homoisocitrate dehydrogenase: THITE_2122134.
5. 2-Oxoadipate <=> L-2-Aminoadipate. L-2-Aminoadipate + 2-Oxoglutarate <=> 2-Oxoadipate + L-Glutamate (R01939, EC 2.6.1.39). Catalysed by aromatic amino acid aminotransferase I / 2-aminoadipate transaminase: THITE_2121569.
6. L-2-Aminoadipate <=> L-2-Aminoadipate adenylate. L-2-Aminoadipate + ATP <=> L-2-Aminoadipate adenylate + Diphosphate (R03098, EC 1.2.1.95). Catalysed by L-2-aminoadipate reductase: THITE_2122221.
7. L-2-Aminoadipate adenylate <=> alpha-Aminoadipoyl-S-acyl enzyme. L-2-Aminoadipate adenylate + Holo-Lys2 <=> alpha-Aminoadipoyl-S-acyl enzyme + AMP (R04863, EC 1.2.1.95). Catalysed by L-2-aminoadipate reductase: THITE_2122221.
8. alpha-Aminoadipoyl-S-acyl enzyme <=> L-2-Aminoadipate 6-semialdehyde. alpha-Aminoadipoyl-S-acyl enzyme + NADPH + H+ <=> L-2-Aminoadipate 6-semialdehyde + Holo-Lys2 + NADP+ (R04390, EC 1.2.1.95). Catalysed by L-2-aminoadipate reductase: THITE_2122221.
9. L-2-Aminoadipate 6-semialdehyde <=> N6-(L-1,3-Dicarboxypropyl)-L-lysine. N6-(L-1,3-Dicarboxypropyl)-L-lysine + NADP+ + H2O <=> L-Glutamate + L-2-Aminoadipate 6-semialdehyde + NADPH + H+ (R02315, EC 1.5.1.10). Catalysed by saccharopine dehydrogenase (NADP+, L-glutamate forming): THITE_2050253, THITE_2107047.
10. N6-(L-1,3-Dicarboxypropyl)-L-lysine <=> L-Lysine. N6-(L-1,3-Dicarboxypropyl)-L-lysine + NAD+ + H2O <=> L-Lysine + 2-Oxoglutarate + NADH + H+ (R00715, EC 1.5.1.7). Catalysed by saccharopine dehydrogenase (NAD+, L-lysine forming): THITE_2113543.

De novo purine biosynthesis, PRPP + glutamine => IMP (module M00048, complete in this genome)
1. 5-Phospho-alpha-D-ribose 1-diphosphate + L-Glutamine <=> 5-Phosphoribosylamine. 5-Phosphoribosylamine + Diphosphate + L-Glutamate <=> L-Glutamine + 5-Phospho-alpha-D-ribose 1-diphosphate + H2O (R01072, EC 2.4.2.14). Catalysed by amidophosphoribosyltransferase: THITE_2108763.
2. 5-Phosphoribosylamine <=> 5'-Phosphoribosylglycinamide. ATP + 5-Phosphoribosylamine + Glycine <=> ADP + Orthophosphate + 5'-Phosphoribosylglycinamide (R04144, EC 6.3.4.13). Catalysed by phosphoribosylamine--glycine ligase / phosphoribosylformylglycinamidine cyclo-ligase: THITE_2120081.
3. 5'-Phosphoribosylglycinamide <=> 5'-Phosphoribosyl-N-formylglycinamide. 10-Formyltetrahydrofolate + 5'-Phosphoribosylglycinamide <=> Tetrahydrofolate + 5'-Phosphoribosyl-N-formylglycinamide (R04325, EC 2.1.2.2). Catalysed by phosphoribosylglycinamide formyltransferase: THITE_2107917.
4. 5'-Phosphoribosyl-N-formylglycinamide <=> 2-(Formamido)-N1-(5'-phosphoribosyl)acetamidine. ATP + 5'-Phosphoribosyl-N-formylglycinamide + L-Glutamine + H2O <=> ADP + Orthophosphate + 2-(Formamido)-N1-(5'-phosphoribosyl)acetamidine + L-Glutamate (R04463, EC 6.3.5.3). Catalysed by phosphoribosylformylglycinamidine synthase: THITE_2116053.
5. 2-(Formamido)-N1-(5'-phosphoribosyl)acetamidine <=> Aminoimidazole ribotide. ATP + 2-(Formamido)-N1-(5'-phosphoribosyl)acetamidine <=> ADP + Orthophosphate + Aminoimidazole ribotide (R04208, EC 6.3.3.1). Catalysed by phosphoribosylamine--glycine ligase / phosphoribosylformylglycinamidine cyclo-ligase: THITE_2120081.
6. Aminoimidazole ribotide <=> 5-Carboxyamino-1-(5-phospho-D-ribosyl)imidazole. Reaction R07404. No gene is listed for this step.
7. 5-Carboxyamino-1-(5-phospho-D-ribosyl)imidazole <=> 1-(5-Phospho-D-ribosyl)-5-amino-4-imidazolecarboxylate. Reaction R07405. No gene is listed for this step.
Alternative to steps 6-7: Aminoimidazole ribotide <=> 1-(5-Phospho-D-ribosyl)-5-amino-4-imidazolecarboxylate. 1-(5-Phospho-D-ribosyl)-5-amino-4-imidazolecarboxylate <=> Aminoimidazole ribotide + CO2 (R04209, EC 4.1.1.21). Catalysed by phosphoribosylaminoimidazole carboxylase: THITE_2122013.
